Valine, leucine, and isoleucine metabolism in Lactobacillus ultunensis DSM 16047
Subsystem of MegaModel for ASV01569 from 3 GCFs (ModelSEED/ProjectNotebooks), a genome-scale metabolic model of Lactobacillus ultunensis DSM 16047. It holds 3 reactions and 1 gene.
The model file names no subsystems; reactions are grouped by the subsystem or pathway that their identifiers have in BiGG, VMH, KEGG or MetaCyc, so a group may be only a fragment of its pathway.

- L-isoleucine + 2-Oxoglutarate <=> 3-methyl-2-oxopentanoate + L-glutamate in the cytosol. Isoleucine Transaminase (EC 2.6.1.42), encoded by 525365.3.77_18.peg. Rhea 24804; KEGG R02199; MetaNetX MNXR96228.
- 2-Oxoglutarate + L-leucine <=> 4-methyl-2-oxopentanoate + L-glutamate in the cytosol. Leucine Transaminase (EC 2.6.1.42, 2.6.1.6, 2.6.1.67), encoded by 525365.3.77_18.peg. Rhea 18324; KEGG R01090; MetaNetX MNXR96229.
- L-valine + 2-Oxoglutarate <=> 3-methyl-2-oxobutanoate + L-glutamate in the cytosol. Valine Transaminase (EC 2.6.1.42, 2.6.1.6), encoded by 525365.3.77_18.peg. KEGG R01214; MetaNetX MNXR96230.